Folate biosynthesis in an organism or community that the file does not name
Subsystem of Tissue (WalhoutLab/eFPA), a genome-scale metabolic model of an organism or community that the file does not name. It holds 24 reactions and 15 genes.

1. DMN0046_I
   heptaglutamyl folate (THF) ->  (cytosol)
   Genes: NA

2. DMN0046_X
   heptaglutamyl folate (THF) ->  (cytosol)
   Genes: NA

3. RC00424_I, EC 3.5.4.16
   GTP + H2O -> H+ + 2-Amino-4-hydroxy-6-(erythro-1,2,3-trihydroxypropyl)dihydropteridine triphosphate + Formate  (cytosol)
   Genes: cat-4_I

4. RC04286_I, EC 4.2.3.12
   2-Amino-4-hydroxy-6-(erythro-1,2,3-trihydroxypropyl)dihydropteridine triphosphate -> Inorganic triphosphate + 6-Pyruvoyl-5,6,7,8-tetrahydropterin  (cytosol)
   Genes: ptps-1_I

5. RCC0157_I, EC 1.1.1.153
   2 H+ + 2 NADPH + 6-Pyruvoyl-5,6,7,8-tetrahydropterin -> 2 NADP+ + Tetrahydrobiopterin  (cytosol)
   Genes: unknown gene

6. RC04620_I, EC 3.1.3.1
   3 H2O + 2-Amino-4-hydroxy-6-(erythro-1,2,3-trihydroxypropyl)dihydropteridine triphosphate -> 2 H+ + 3 Phosphate + Dihydroneopterin  (cytosol)
   Genes: Y105C5B.3_I

7. DMN0077_I
   Dihydroneopterin ->  (cytosol)
   Genes: NA

8. RC00424_X, EC 3.5.4.16
   GTP + H2O -> H+ + 2-Amino-4-hydroxy-6-(erythro-1,2,3-trihydroxypropyl)dihydropteridine triphosphate + Formate  (cytosol)
   Genes: cat-4_X

9. RC04286_X, EC 4.2.3.12
   2-Amino-4-hydroxy-6-(erythro-1,2,3-trihydroxypropyl)dihydropteridine triphosphate -> Inorganic triphosphate + 6-Pyruvoyl-5,6,7,8-tetrahydropterin  (cytosol)
   Genes: ptps-1_X

10. RCC0157_X, EC 1.1.1.153
   2 H+ + 2 NADPH + 6-Pyruvoyl-5,6,7,8-tetrahydropterin -> 2 NADP+ + Tetrahydrobiopterin  (cytosol)
   Genes: unknown gene

11. RC04620_X, EC 3.1.3.1
   3 H2O + 2-Amino-4-hydroxy-6-(erythro-1,2,3-trihydroxypropyl)dihydropteridine triphosphate -> 2 H+ + 3 Phosphate + Dihydroneopterin  (cytosol)
   Genes: Y105C5B.3_X

12. DMN0077_X
   Dihydroneopterin ->  (cytosol)
   Genes: NA

13. RC01793_I, EC 1.5.1.34
   H+ + NADH + 6,7-Dihydrobiopterin -> NAD+ + Tetrahydrobiopterin  (cytosol)
   Genes: qdpr-1_I

14. RC01793_X, EC 1.5.1.34
   H+ + 6,7-Dihydrobiopterin + NADH -> NAD+ + Tetrahydrobiopterin  (cytosol)
   Genes: qdpr-1_X

15. RC01794_I, EC 1.5.1.34
   H+ + 6,7-Dihydrobiopterin + NADPH -> NADP+ + Tetrahydrobiopterin  (cytosol)
   Genes: qdpr-1_I

16. RC01794_X, EC 1.5.1.34
   H+ + 6,7-Dihydrobiopterin + NADPH -> NADP+ + Tetrahydrobiopterin  (cytosol)
   Genes: qdpr-1_X

17. RC09394_I, EC 4.1.99.18
   GTP -> Diphosphate + Cyclic pyranopterin monophosphate  (cytosol)
   Genes: F49E2.1_I or F49H6.5_I

18. RC09394_X, EC 4.1.99.18
   GTP -> Diphosphate + Cyclic pyranopterin monophosphate  (cytosol)
   Genes: F49E2.1_X or F49H6.5_X

19. RMC0023_I, EC 6.3.2.17
   4 ATP + 4 L-Glutamate + 5,6,7,8-Tetrahydrofolate -> 4 ADP + 4 H+ + 4 Phosphate + pentaglutamyl folate (THF)  (mitochondrion)
   Genes: F25B5.6_I

20. RMC0024_I, EC 6.3.2.17
   2 ATP + 2 L-Glutamate + pentaglutamyl folate (THF) -> 2 ADP + 2 H+ + 2 Phosphate + heptaglutamyl folate (THF)  (mitochondrion)
   Genes: F25B5.6_I

21. DMN0047_I
   heptaglutamyl folate (THF) ->  (mitochondrion)
   Genes: NA

22. RMC0023_X, EC 6.3.2.17
   4 ATP + 4 L-Glutamate + 5,6,7,8-Tetrahydrofolate -> 4 ADP + 4 H+ + 4 Phosphate + pentaglutamyl folate (THF)  (mitochondrion)
   Genes: F25B5.6_X

23. RMC0024_X, EC 6.3.2.17
   2 ATP + 2 L-Glutamate + pentaglutamyl folate (THF) -> 2 ADP + 2 H+ + 2 Phosphate + heptaglutamyl folate (THF)  (mitochondrion)
   Genes: F25B5.6_X

24. DMN0047_X
   heptaglutamyl folate (THF) ->  (mitochondrion)
   Genes: NA